Membrane Lipid Metabolism in Limosilactobacillus reuteri
Subsystem of Lreu_DSM200016 (Lactobacillus_reuteri_MM41A_GEM), a genome-scale metabolic model of Limosilactobacillus reuteri. It holds 25 reactions and 26 genes.
The model file names no subsystems; reactions are grouped by the subsystem or pathway that their identifiers have in BiGG, VMH, KEGG or MetaCyc, so a group may be only a fragment of its pathway.

1. Acetyl-CoA C-acetyltransferase, EC 2.3.1.9
   2 Acetyl-CoA ⇌ Acetoacetyl-CoA + CoA  (cytosol)
   Genes: b2342_missing or LREU_RS00270 or b3845_missing

2. 3-hydroxyacyl-CoA dehydrogenase (acetoacetyl-CoA), EC 1.1.1.35
   Acetoacetyl-CoA + H+ + NADH ⇌ (S)-3-Hydroxybutanoyl-CoA + NAD+  (cytosol)
   Genes: LREU_RS00525 or b2341_missing

3. 3-hydroxyacyl-CoA dehydratase (3-hydroxybutanoyl-CoA), EC 4.2.1.150, 4.2.1.17, 4.2.1.55
   (S)-3-Hydroxybutanoyl-CoA ⇌ Crotonoyl-CoA + H2O  (cytosol)
   Genes: b2341_missing or LREU_RS00525

4. Acetyl-CoA carboxylase, EC 6.4.1.2
   Acetyl-CoA + ATP + Bicarbonate → ADP + H+ + Malonyl CoA + Phosphate  (cytosol)
   Genes: (((LREU_RS05190 and LLMG_RS08940_missing and LREU_RS05185 and LREU_RS05195 and (LREU_RS03940 or LLMG_RS10805_missing)) or (LREU_RS05195 and LREU_RS05190 and b3255_missing and LREU_RS05185)) or ((lp_0592_missing and (lp_0362_missing or lp_0589_missing) and lp_0590_missing and lp_0591_missing and (LREU_RS03940 or lp_0854_missing)) or (LREU_RS05185 and (lp_1676_missing or lp_0362_missing) and LREU_RS05195 and LREU_RS05190 and (LREU_RS03940 or lp_0854_missing)))) or (LREU_RS03940 and LREU_RS05205 and LREU_RS05185 and LREU_RS05190 and LREU_RS05195)

5. Malonyl-CoA:[acyl-carrier-protein] S-malonyltransferase, EC 2.3.1.-, 2.3.1.0, 2.3.1.39, 2.3.1.85, 2.3.1.86
   Acyl carrier protein + Malonyl CoA ⇌ CoA + Malonyl acyl carrier protein  (cytosol)
   Genes: LREU_RS05220

6. Beta-ketoacyl-ACP synthase, EC 2.3.1.-, 2.3.1.179, 2.3.1.180, 2.3.1.41, 2.3.1.85, 2.3.1.86
   Acetyl-ACP + H+ + Malonyl acyl carrier protein → Acyl carrier protein + Acetoacetyl acyl carrier protein + CO2  (cytosol)
   Genes: b2323_missing or LREU_RS05210

7. Acetyl-CoA ACP transacylase, EC 2.3.1.-, 2.3.1.179, 2.3.1.180, 2.3.1.38, 2.3.1.41, 2.3.1.85, 2.3.1.86
   Acyl carrier protein + Acetyl-CoA ⇌ Acetyl-ACP + CoA  (cytosol)
   Genes: b1094_missing and LREU_RS05230

8. Beta-ketoacyl-ACP synthase (2), EC 2.3.1.180
   Acetyl-CoA + H+ + Malonyl acyl carrier protein → Acetoacetyl acyl carrier protein + CO2 + CoA  (cytosol)
   Genes: lp_0588_missing or LREU_RS05230

9. 3-cis-2-trans-enoyl-CoA isomerase, EC 5.3.3.8
   Tetradecenoyl-CoA (n-C14:1CoA) ⇌ Trans-Tetradec-2-enoyl-CoA  (cytosol)
   Genes: LREU_RS00525

10. 3-hydroxyacyl-CoA dehydratase (3-hydroxytetradecanoyl-CoA), EC 4.2.1.17, 4.2.1.74
   (S)-3-Hydroxytetradecanoyl-CoA ⇌ H2O + Trans-Tetradec-2-enoyl-CoA  (cytosol)
   Genes: b2341_missing or LREU_RS00525

11. 3-cis-2-trans-enoyl-CoA isomerase, EC 5.3.3.8
   Hexadecenoyl-CoA (n-C16:1CoA) ⇌ Trans-Hexadec-2-enoyl-CoA  (cytosol)
   Genes: LREU_RS00525

12. 3-hydroxyacyl-CoA dehydratase (3-hydroxyhexadecanoyl-CoA), EC 4.2.1.17, 4.2.1.74
   (S)-3-Hydroxyhexadecanoyl-CoA ⇌ H2O + Trans-Hexadec-2-enoyl-CoA  (cytosol)
   Genes: b2341_missing or LREU_RS00525

13. 3-cis-2-trans-enoyl-CoA isomerase, EC 5.3.3.8
   Octadecenoyl-CoA (n-C18:1CoA) ⇌ Trans-Octadec-2-enoyl-CoA  (cytosol)
   Genes: LREU_RS00525

14. 3-hydroxyacyl-CoA dehydratase (3-hydroxyoctadecanoyl-CoA), EC 4.2.1.134, 4.2.1.17
   (S)-3-Hydroxyoctadecanoyl-CoA ⇌ H2O + Trans-Octadec-2-enoyl-CoA  (cytosol)
   Genes: b2341_missing or LREU_RS00525

15. 3-hydroxyacyl-CoA dehydrogenase (3-oxohexanoyl-CoA), EC 1.1.1.211, 1.1.1.35
   3-Oxohexanoyl-CoA + H+ + NADH ⇌ (S)-3-Hydroxyhexanoyl-CoA + NAD+  (cytosol)
   Genes: LREU_RS00525 or b2341_missing

16. 3-hydroxyacyl-CoA dehydratase (3-hydroxyhexanoyl-CoA), EC 4.2.1.17, 4.2.1.74
   (S)-3-Hydroxyhexanoyl-CoA ⇌ H2O + Trans-Hex-2-enoyl-CoA  (cytosol)
   Genes: b2341_missing or LREU_RS00525

17. 3-hydroxyacyl-CoA dehydrogenase (3-oxooctanoyl-CoA), EC 1.1.1.211, 1.1.1.35
   3-Oxooctanoyl-CoA + H+ + NADH ⇌ (S)-3-Hydroxyoctanoyl-CoA + NAD+  (cytosol)
   Genes: LREU_RS00525 or b2341_missing

18. 3-hydroxyacyl-CoA dehydratase (3-hydroxyoctanoyl-CoA), EC 4.2.1.17, 4.2.1.74
   (S)-3-Hydroxyoctanoyl-CoA ⇌ H2O + Trans-Oct-2-enoyl-CoA  (cytosol)
   Genes: b2341_missing or LREU_RS00525

19. 3-hydroxyacyl-CoA dehydrogenase (3-oxodecanoyl-CoA), EC 1.1.1.211, 1.1.1.35
   3-Oxodecanoyl-CoA + H+ + NADH ⇌ (S)-3-Hydroxydecanoyl-CoA + NAD+  (cytosol)
   Genes: LREU_RS00525 or b2341_missing

20. 3-hydroxyacyl-CoA dehydratase (3-hydroxydecanoyl-CoA), EC 4.2.1.17, 4.2.1.74
   (S)-3-Hydroxydecanoyl-CoA ⇌ Trans-Dec-2-enoyl-CoA + H2O  (cytosol)
   Genes: b2341_missing or LREU_RS00525

21. 3-hydroxyacyl-CoA dehydrogenase (3-oxododecanoyl-CoA), EC 1.1.1.211, 1.1.1.35
   3-Oxododecanoyl-CoA + H+ + NADH ⇌ (S)-3-Hydroxydodecanoyl-CoA + NAD+  (cytosol)
   Genes: LREU_RS00525 or b2341_missing

22. 3-hydroxyacyl-CoA dehydratase (3-hydroxydodecanoyl-CoA), EC 4.2.1.17, 4.2.1.74
   (S)-3-Hydroxydodecanoyl-CoA ⇌ Trans-Dodec-2-enoyl-CoA + H2O  (cytosol)
   Genes: b2341_missing or LREU_RS00525

23. 3-hydroxyacyl-CoA dehydrogenase (3-oxotetradecanoyl-CoA), EC 1.1.1.211, 1.1.1.35
   3-Oxotetradecanoyl-CoA + H+ + NADH ⇌ (S)-3-Hydroxytetradecanoyl-CoA + NAD+  (cytosol)
   Genes: LREU_RS00525 or b2341_missing

24. 3-hydroxyacyl-CoA dehydrogenase (3-oxohexadecanoyl-CoA), EC 1.1.1.211, 1.1.1.35
   3-Oxohexadecanoyl-CoA + H+ + NADH ⇌ (S)-3-Hydroxyhexadecanoyl-CoA + NAD+  (cytosol)
   Genes: b2341_missing or LREU_RS00525

25. 3-hydroxyacyl-CoA dehydrogenase (3-oxooctadecanoyl-CoA), peroxisomal, EC 1.1.1.35
   3-Oxooctadecanoyl-CoA + H+ + NADH ⇌ (S)-3-Hydroxyoctadecanoyl-CoA + NAD+  (cytosol)
   Genes: LREU_RS00525 or b2341_missing

Genes: b2342_missing, LREU_RS00270, b3845_missing, LREU_RS05190, LLMG_RS08940_missing, LREU_RS05185, LREU_RS05195, LREU_RS03940, LLMG_RS10805_missing, b3255_missing, lp_0592_missing, lp_0362_missing, lp_0589_missing, lp_0590_missing, lp_0591_missing, lp_0854_missing, lp_1676_missing, LREU_RS05205, b1094_missing, LREU_RS05230, LREU_RS00525, b2341_missing, b2323_missing, LREU_RS05210, lp_0588_missing, LREU_RS05220